De Novo Triacylglycerol Biosynthesis TG(14:0/22:4(7Z,10Z,13Z,16Z)/20:4(5Z,8Z,11Z,14Z)) (SMP0016724, PW017599)

Organism: Homo sapiens
Category: Metabolic

Description:
A triglyceride (TG, triacylglycerol, TAG, or triacylglyceride) is an ester derived from glycerol and three fatty acids. Triglycerides are the main constituents of body fat in humans and other animals, as well as vegetable fat. They are also present in the blood to enable the bidirectional transference of adipose fat and blood glucose from the liver, and are a major component of human skin oils. (Wikipedia) De novo biosynthesis of triglycerides is also known as the phosphatidic acid pathway, and it is mainly associated with the liver and adipose tissue. All membrane-localized enzymes are coloured dark green in the image. First, dihydroxyacetone phosphate (or glycerone phosphate) from glycolysis is used by the cytosolic enzyme glycerol-3-phosphate dehydrogenase [NAD(+)] to synthesize sn-glycerol 3-phosphate. Second, the mitochondrial outer membrane enzyme glycerol-3-phosphate acyltransferase esterifies an acyl-group to the sn-1 position of sn-glycerol 3-phosphate to form 1-acyl-sn-glycerol 3-phosphate (lysophosphatidic acid or LPA). The next three steps are localized to the endoplasmic reticulum membrane. The enzyme 1-acyl-sn-glycerol-3-phosphate acyltransferase converts LPA into phosphatidic acid (1,2-diacyl-sn-glycerol 3-phosphate) by esterifying an acyl-group to the sn-2 position of the glycerol backbone. Next, magnesium-dependent phosphatidate phosphatase catalyzes the conversion of phosphatidic acid into diacylglycerol. Last, the enzyme diacylglycerol O-acyltransferase synthesizes triacylglycerol from diacylglycerol and a fatty acyl-CoA.

Proteins:
Glycerol-3-phosphate acyltransferase 1, mitochondrial (GPAM, Q9HCL2); Glycerol-3-phosphate dehydrogenase [NAD(+)], cytoplasmic (GPD1, P21695); 1-acyl-sn-glycerol-3-phosphate acyltransferase alpha (AGPAT1, Q99943); Diacylglycerol O-acyltransferase 1 (DGAT1, O75907); Phosphatidate phosphatase LPIN1 (LPIN1, Q14693)

Metabolites:
Adrenoyl-CoA; Arachidonyl-CoA; Coenzyme A; DG(14:0/22:4(7Z,10Z,13Z,16Z)/0:0); Dihydroxyacetone phosphate; Glycerol 3-phosphate; Hydrogen Ion; LPA(14:0/0:0); NAD; NADH; PA(14:0/22:4(7Z,10Z,13Z,16Z)); Phosphate; TG(14:0/22:4(7Z,10Z,13Z,16Z)/20:4(5Z,8Z,11Z,14Z)); Tetradecanoyl-CoA; Water

Reactions:
1. NADH + Dihydroxyacetone phosphate + Hydrogen Ion => NAD + Glycerol 3-phosphate; enzyme: Glycerol-3-phosphate dehydrogenase [NAD(+)], cytoplasmic (GPD1)
2. Tetradecanoyl-CoA + Glycerol 3-phosphate => Coenzyme A + LPA(14:0/0:0); enzyme: Glycerol-3-phosphate acyltransferase 1, mitochondrial (GPAM)
3. LPA(14:0/0:0) + Adrenoyl-CoA => Coenzyme A + PA(14:0/22:4(7Z,10Z,13Z,16Z)); enzyme: 1-acyl-sn-glycerol-3-phosphate acyltransferase alpha (AGPAT1)
4. Water + PA(14:0/22:4(7Z,10Z,13Z,16Z)) => DG(14:0/22:4(7Z,10Z,13Z,16Z)/0:0) + Phosphate; enzyme: Phosphatidate phosphatase LPIN1 (LPIN1)
5. Arachidonyl-CoA + DG(14:0/22:4(7Z,10Z,13Z,16Z)/0:0) => Coenzyme A + TG(14:0/22:4(7Z,10Z,13Z,16Z)/20:4(5Z,8Z,11Z,14Z)); enzyme: Diacylglycerol O-acyltransferase 1 (DGAT1)

Linked pathways:
Glycolysis via Dihydroxyacetone phosphate

References:
PMID 18238778, PMID 21873652, PMID 16214399, PMID 8944226, PMID 24549054, PMID 7772607, PMID 14702039, PMID 17974005